Pathway: Biosynthesis of siderophore group nonribosomal peptides - Streptomyces sp. CFMR 7
KEGG pathway scz01053
Organism: Streptomyces sp. CFMR 7 (Prokaryotes > Bacteria > Actinomycetota > Streptomyces)
Projected from a reference pathway through KEGG orthologs, so not all of it need apply to this organism.
Class: Metabolism > Metabolism of terpenoids and polyketides

[Reactions]
- Chorismate <=> Isochorismate (R01717, EC 5.4.4.2). Catalysed by isochorismate synthase: ABE83_33695.
- (2S,3S)-2,3-Dihydro-2,3-dihydroxybenzoate => 2,3-Dihydroxybenzoate. (2S,3S)-2,3-Dihydro-2,3-dihydroxybenzoate + NAD+ <=> 2,3-Dihydroxybenzoate + NADH + H+ (R01505, EC 1.3.1.28). Catalysed by 2,3-dihydro-2,3-dihydroxybenzoate dehydrogenase: ABE83_26410, ABE83_33700, ABE83_19205.
- 2,3-Dihydroxybenzoate => Enterochelin. 6 ATP + 3 2,3-Dihydroxybenzoate + 3 L-Serine <=> Enterochelin + 6 AMP + 6 Diphosphate (R07644, EC 6.3.2.14). Catalysed by 2,3-dihydroxybenzoate---[aryl-carrier protein] ligase: entE (ABE83_33690).

[Other genes on the map]
- ABE83_33725: peptide synthetase [K04780; EC 6.2.1.66]
